Vitamin B6 metabolism in Lactobacillus crispatus
Subsystem of Lactobacillus crispatus strain UMNLC25 (Tjmoutinho/Lactobacillus), a genome-scale metabolic model of Lactobacillus crispatus. It holds 6 reactions and 4 genes.
The model file names no subsystems; reactions are grouped by the subsystem or pathway that their identifiers have in BiGG, VMH, KEGG or MetaCyc, so a group may be only a fragment of its pathway.

reaction | equation | compartment | EC | gene rule | PMID
D-erythrose 4-phosphate:NAD+ oxidoreductase | H2O + NAD + D-Erythrose4-phosphate → NADH + 2 H+ + 4-Phosphoerythronate | cytosol | 1.2.1.72 | 47770__SBML_DOTXSBML_DOT__peg_._374 | -
ATP:pyridoxal 5'-phosphotransferase | ATP + Pyridoxal ⇌ ADP + Pyridoxal phosphate + H+ | cytosol | 2.7.1.35 | 47770__SBML_DOTXSBML_DOT__peg_._92 or 47770__SBML_DOTXSBML_DOT__peg_._1851 | -
O-Phospho-4-hydroxy-L-threonine phospho-lyase (adding water) | H2O + 4-(Phosphonooxy)-threonine → Phosphate + 4-Hydroxy-L-threonine | cytosol | 4.2.3.1 | 47770__SBML_DOTXSBML_DOT__peg_._1849 | -
ATP:pyridoxine 5'-phosphotransferase | ATP + Pyridoxol ⇌ ADP + H+ + Pyridoxine phosphate | cytosol | 2.7.1.-, 2.7.1.35 | 47770__SBML_DOTXSBML_DOT__peg_._92 or 47770__SBML_DOTXSBML_DOT__peg_._1851 | -
ATP:pyridoxal 5'-phosphotransferase | ATP + PM ⇌ ADP + H+ + Pyridoxamine phosphate | cytosol | 2.7.1.35 | 47770__SBML_DOTXSBML_DOT__peg_._92 or 47770__SBML_DOTXSBML_DOT__peg_._1851 | -
Pyridoxal 5-phosphate synthase | L-Glutamine + Glyceraldehyde3-phosphate + D-Ribulose5-phosphate → 3 H2O + Phosphate + Pyridoxal phosphate + L-Glutamate + H+ | cytosol | - | - | -

Genes: 47770__SBML_DOTXSBML_DOT__peg_._374, 47770__SBML_DOTXSBML_DOT__peg_._92, 47770__SBML_DOTXSBML_DOT__peg_._1851, 47770__SBML_DOTXSBML_DOT__peg_._1849